Secondary Metabolites: Valine and L-Leucine Biosynthesis from Pyruvate (PW481566)

Organism: Escherichia coli (strain K12)
Category: Metabolic
Propagated by homology from PW000978

Summary
The biosynthesis of Valine and L-leucine from pyruvic acid starts with pyruvic acid interacting with a hydrogen ion through a acetolactate synthase / acetohydroxybutanoate synthase resulting in a release of a carbon dioxide, a (S)-2-acetolactate. The latter compound then interacts with a hydrogen ion through a NADPH-driven acetohydroxy acid isomeroreductase resulting in the release of a NADP, a (R) 2,3-dihydroxy-3-methylvalerate. The latter compound is then dehydrated by a dihydroxy acid dehydratase resulting in the release of a water molecule an 3-methyl-2-oxovaleric acid. The 3-methyl-2-oxovaleric acid can produce an L-valine by interacting with a L-glutamic acid through a Valine Transaminase resulting in the release of a Oxoglutaric acid and a L-valine. The 3-methyl-2-oxovaleric acid then interacts with an acetyl-CoA and a water molecule through a 2-isopropylmalate synthase resulting in the release of a hydrogen ion, a Coenzyme A and a 2-Isopropylmalic acid. The isopropylimalic acid is then hydrated by interacting with a isopropylmalate isomerase resulting in a 3-isopropylmalate. This compound then interacts with an NAD driven 3-isopropylmalate dehydrogenase resulting in a NADH, a hydrogen ion and a 2-isopropyl-3-oxosuccinate. The latter compound then interacts with hydrogen ion spontaneously resulting in a carbon dioxide and a ketoleucine. The ketoleucine then interacts with a L-glutamic acid through a branched-chain amino-acid aminotransferase resulting in the oxoglutaric acid and L-leucine.